One subsystem of output_orthofinder_from_IAI1 (PaulineGHG/aucomana), a genome-scale metabolic model of an organism or community that the file does not name: 4 reactions and 3 genes.

1. fused 4'-phosphopantothenoylcysteine decarboxylase; phosphopantothenoylcysteine synthetase, FMN-binding
   (R)-4'-phosphopantothenate + L-cysteine + CTP → H+ + (R)-4'-phosphopantothenoyl-L-cysteine + diphosphate + CMP  (cytosol)
   Genes: UTI89_C4183

2. fused 4'-phosphopantothenoylcysteine decarboxylase; phosphopantothenoylcysteine synthetase, FMN-binding
   H+ + (R)-4'-phosphopantothenoyl-L-cysteine → 4'-phosphopantetheine + CO2  (cytosol)
   Genes: UTI89_C4183

3. pantetheine-phosphate adenylyltransferase
   H+ + 4'-phosphopantetheine + ATP → 3'-dephospho-CoA + diphosphate  (cytosol)
   Genes: UTI89_C4177

4. dephospho-CoA kinase
   3'-dephospho-CoA + ATP → H+ + coenzyme A + ADP  (cytosol)
   Genes: UTI89_C0111

Subsystem: coenzyme A biosynthesis I (prokaryotic)